EMBL GEMs Bacteroides fragilis YCH46: Lipopolysaccharide Biosynthesis / Recycling
Organism: Bacteroides fragilis YCH46
17 reactions and 16 genes.
The model file names no subsystems; reactions are grouped by the subsystem or pathway that their identifiers have in BiGG, VMH, KEGG or MetaCyc, so a group may be only a fragment of its pathway.

1. 3-deoxy -D-manno-octulosonic -acid 8-phosphate synthase (KDOPS), EC 2.5.1.55
   D-Arabinose 5-phosphate + H2O + Phosphoenolpyruvate => 3-Deoxy-D-manno-octulosonate 8-phosphate + Phosphate  (cytosol)
   Genes: YP_098303.1

2. 3-deoxy-manno-octulosonate-8-phosphatase (KDOPP), EC 3.1.3.45
   H2O + 3-Deoxy-D-manno-octulosonate 8-phosphate => 3-Deoxy-D-manno-2-octulosonate + Phosphate  (cytosol)
   Genes: YP_100560.1

3. 3-deoxy-manno-octulosonate cytidylyltransferase (KDOCT2), EC 2.7.7.38
   CTP + 3-Deoxy-D-manno-2-octulosonate => CMP-3-deoxy-D-manno-octulosonate + Diphosphate  (cytosol)
   Genes: YP_099504.1

4. 3-deoxy-D-manno-octulosonic acid transferase (MOAT), EC 2.4.99.12
   CMP-3-deoxy-D-manno-octulosonate + 2,3,2'3'-Tetrakis(beta-hydroxymyristoyl)-D-glucosaminyl-1,6-beta-D-glucosamine 1,4'-bisphosphate => CMP + H+ + KDO-lipid IV(A)  (cytosol)
   Genes: YP_101482.1

5. 3-deoxy-D-manno-octulosonic acid transferase (MOAT2), EC 2.4.99.13
   CMP-3-deoxy-D-manno-octulosonate + KDO-lipid IV(A) => CMP + H+ + KDO(2)-lipid IV(A)  (cytosol)
   Genes: YP_101482.1

6. Endotoxin Synthesis (lauroyl transferase) (EDTXS1), EC 2.3.1.241
   Dodecanoyl-ACP (n-C12:0ACP) + KDO(2)-lipid IV(A) => Acyl carrier protein + KDO(2)-lipid IV(A) with laurate  (cytosol)
   Genes: YP_101131.1

7. UDP-N-acetylglucosamine acyltransferase (UAGAAT), EC 2.3.1.129
   (R)-3-Hydroxytetradecanoyl-[acyl-carrier protein] + UDP-N-acetyl-D-glucosamine <=> Acyl carrier protein + UDP-3-O-(3-hydroxytetradecanoyl)-N-acetylglucosamine  (cytosol)
   Genes: YP_098190.1 or (YP_097503.1 and YP_098190.1)

8. UDP-3-O-acetylglucosamine deacetylase (UHGADA), EC 3.5.1.108
   H2O + UDP-3-O-(3-hydroxytetradecanoyl)-N-acetylglucosamine => Acetate + UDP-3-O-(3-hydroxytetradecanoyl)-D-glucosamine  (cytosol)
   Genes: YP_098191.1

9. UDP-3-O-(3-hydroxymyristoyl)glucosamine acyltransferase (U23GAAT), EC 2.3.1.191
   (R)-3-Hydroxytetradecanoyl-[acyl-carrier protein] + UDP-3-O-(3-hydroxytetradecanoyl)-D-glucosamine => Acyl carrier protein + H+ + UDP-2,3-bis(3-hydroxytetradecanoyl)glucosamine  (cytosol)
   Genes: YP_098192.1 or YP_098720.1

10. Lipid A disaccaride synthase (LPADSS), EC 2.4.1.182
   2,3-Bis(3-hydroxytetradecanoyl)-beta-D-glucosaminyl 1-phosphate + UDP-2,3-bis(3-hydroxytetradecanoyl)glucosamine => H+ + Lipid A Disaccharide + UDP  (cytosol)
   Genes: YP_098056.1

11. Tetraacyldisaccharide 4'kinase (TDSK), EC 2.7.1.130
   ATP + Lipid A Disaccharide => ADP + H+ + 2,3,2'3'-Tetrakis(beta-hydroxymyristoyl)-D-glucosaminyl-1,6-beta-D-glucosamine 1,4'-bisphosphate  (cytosol)
   Genes: YP_100729.1

12. UDP-sugar hydrolase (USHD), EC 3.6.1.54
   H2O + UDP-2,3-bis(3-hydroxytetradecanoyl)glucosamine => 2 H+ + 2,3-Bis(3-hydroxytetradecanoyl)-beta-D-glucosaminyl 1-phosphate + UMP  (cytosol)
   Genes: YP_097765.1

13. Endotoxin Synthesis (myristoyl transferase) (EDTXS2), EC 2.3.1.243
   KDO(2)-lipid IV(A) with laurate + Myristoyl-ACP (n-C14:0ACP) => Acyl carrier protein + KDO(2)-lipid (A)  (cytosol)

14. Lipid A transport via ABC system (periplasm) (LIPAabcpp)
   ATP [cytosol] + H2O [cytosol] + KDO(2)-lipid (A) [cytosol] => ADP [cytosol] + H+ [cytosol] + Phosphate [cytosol] + KDO(2)-lipid (A) [periplasm]
   Genes: YP_097512.1 or YP_100424.1

15. Phosphoethanolamine transferase (c-C16:1) (PETNT161pp)
   KDO(2)-lipid (A) + Phosphatidylethanolamine (dihexadec-9enoyl, n-C16:1) => 1,2-Diacyl-sn-glycerol (dihexadec-9-enoyl, n-C16:1) + Phosphoethanolamine KDO(2)-lipid (A)  (periplasm)
   Genes: YP_100657.1

16. Phosphoethanolamine lipid A transport via vector (periplasm to extracellular) (ENLIPAtex)
   Phosphoethanolamine KDO(2)-lipid (A) [periplasm] => Phosphoethanolamine KDO(2)-lipid (A) [extracellular space]

17. Phosphoethanolamine transferase (c-C16:1) (PETNT181pp)
   KDO(2)-lipid (A) + Phosphatidylethanolamine (dioctadec-11-enoyl, n-C18:1) => 1,2-Diacyl-sn-glycerol (dioctadec-11-enoyl, n-C18:1) + Phosphoethanolamine KDO(2)-lipid (A)  (periplasm)
   Genes: YP_100657.1

Genes: YP_101131.1, YP_099504.1, YP_100560.1, YP_098303.1, YP_097512.1, YP_100424.1, YP_098056.1, YP_101482.1, YP_100657.1, YP_100729.1, YP_098192.1, YP_098720.1, YP_098190.1, YP_097503.1, YP_098191.1, YP_097765.1